Propanoate metabolism in Prevotella sp. RUG457 & sp. RUG782 & sp. CAG:386 (metagenomic species pangenome msp_0084)
Subsystem of Gut microbiome atlas model msp_0084, a genome-scale metabolic model of Prevotella sp. RUG457 & sp. RUG782 & sp. CAG:386 (metagenomic species pangenome msp_0084). It holds 11 reactions.
The model file names no subsystems; reactions are grouped by the subsystem or pathway that their identifiers have in BiGG, VMH, KEGG or MetaCyc, so a group may be only a fragment of its pathway.

reaction | equation | compartment | EC | gene rule | PMID
Propinol adenylate:CoA ligase (AMP-forming) | CoA + Propionyladenylate -> AMP + Propionyl-CoA | cytosol | 6.2.1.1, 6.2.1.17 | - | -
acetyl-CoA:phosphate acetyltransferase | Phosphate + H+ + Propionyl-CoA <-> CoA + Propionyl phosphate | cytosol | 2.3.1.8 | - | -
ATP:acetate phosphotransferase | ADP + Propionyl phosphate -> ATP + H+ + Propionate | cytosol | 2.7.2.1, 2.7.2.15 | - | -
Propanoyl-CoA:(acceptor) 2,3-oxidoreductase | Propionyl-CoA + Electron-transferring flavoprotein <-> Acrylyl-CoA + Reduced electron-transferring flavoprotein | cytosol | 1.3.99.3 | - | -
2-oxobutanoate:ferredoxin 2-oxidoreductase (CoA-propanoylating) | CoA + 2-Oxobutyrate + 2 Oxidizedferredoxin <-> CO2 + 2 H+ + Propionyl-CoA + 2 Reducedferredoxin | cytosol | 1.2.7.1, 1.2.7.2 | - | -
2-Hydroxybutyrate:NAD+ oxidoreductase | NADH + H+ + 2-Oxobutyrate -> NAD + 2-Hydroxybutyrate | cytosol | 1.1.1.27 | - | -
Glycerone-phosphate phospho-lyase | Glycerone-phosphate -> Phosphate + H+ + 2-Oxopropanal | cytosol | 4.2.3.3 | - | -
Propanoate:CoA ligase (AMP-forming) | PPi + Propionyladenylate -> ATP + H+ + Propionate | cytosol | 6.2.1.1, 6.2.1.17 | - | -
Acetoacetyl-CoA:acetate CoA-transferase | Acetate + Acetoacetyl-CoA <-> Acetyl-CoA + Acetoacetate | cytosol | 2.8.3.8 | - | -
Propane-1,2-diol:NAD+ oxidoreductase | NADH + H+ + L-Lactaldehyde -> NAD + 1,2-Propanediol | cytosol | 1.1.1.77 | - | -
Acetyl-CoA:formate C-acetyltransferase | CoA + 2-Oxobutyrate -> Formate + Propionyl-CoA | cytosol | 2.3.1.54 | - | -